CH8-bin.22 (IdunBurgos/Enrichment_cultures_GEM_analysis): NAD Metabolism
Organism: an organism or community that the file does not name
3 reactions and 2 genes.
The model file names no subsystems; reactions are grouped by the subsystem or pathway that their identifiers have in BiGG, VMH, KEGG or MetaCyc, so a group may be only a fragment of its pathway.

reaction | equation | compartment | EC | gene rule | PMID
NADS2: Nicotinate-mononucleotide adenylyltransferase | ATP + Deamino-NAD+ + L-Glutamine + H2O -> AMP + L-Glutamate + H+ + NAD+ + Diphosphate | cytosol | 6.3.5.1 | gene629 | -
NMNHYD: Nicotinamide ribonucleotide phosphohydrolase | H2O + NMN -> Phosphate + N Ribosylnicotinamide | cytosol | 3.1.3.-, 3.1.3.5 | gene772 | -
NT5C: 5'-nucleotidase | H2O + Nicotinate D-ribonucleotide -> Nicotinate D-ribonucleoside + Phosphate | cytosol | 3.1.3.-, 3.1.3.5 | gene772 | -

Genes: gene629, gene772